One subsystem of lane122s000520_bin.1.p (franciscozorrilla/soil_auxo), a genome-scale metabolic model of an organism or community that the file does not name: 7 reactions and 1 gene.
The model file names no subsystems; reactions are grouped by the subsystem or pathway that their identifiers have in BiGG, VMH, KEGG or MetaCyc, so a group may be only a fragment of its pathway.

1. FMN dependent monooxygenase  ethanesulfonate
   Ethanesulfonate + Flavin mononucleotide reduced C17H21N4O9P + O2 => Acetaldehyde + FMN C17H19N4O9P + H2O + H+ + Sulfite  (cytosol)
   Genes: NODE_3_length_207985_cov_35_192022_161

2. FMN dependent monooxygenase  butanesulfonate
   Butanesulfonate + Flavin mononucleotide reduced C17H21N4O9P + O2 => Butanal + FMN C17H19N4O9P + H2O + H+ + Sulfite  (cytosol)
   Genes: NODE_3_length_207985_cov_35_192022_161

3. FMN dependent monooxygenase  hexanesulfonate
   Flavin mononucleotide reduced C17H21N4O9P + Hexanesulfonate + O2 => FMN C17H19N4O9P + H2O + H+ + Hexanal + Sulfite  (cytosol)
   Genes: NODE_3_length_207985_cov_35_192022_161

4. FMN dependent monooxygenase  taurine
   Flavin mononucleotide reduced C17H21N4O9P + O2 + Taurine => Aminoacetaldehyde C2H5NO + FMN C17H19N4O9P + H2O + H+ + Sulfite  (cytosol)
   Genes: NODE_3_length_207985_cov_35_192022_161

5. FMN dependent monooxygenase  sulfoacetate
   Flavin mononucleotide reduced C17H21N4O9P + O2 + Sulfoacetate => FMN C17H19N4O9P + Glyoxylate + H2O + H+ + Sulfite  (cytosol)
   Genes: NODE_3_length_207985_cov_35_192022_161

6. FMN dependent monooxygenase  isethionate
   Flavin mononucleotide reduced C17H21N4O9P + Isethionate + O2 => FMN C17H19N4O9P + Glycolaldehyde + H2O + H+ + Sulfite  (cytosol)
   Genes: NODE_3_length_207985_cov_35_192022_161

7. FmnRD dependent monooxygenase  methanesulfonate
   Flavin mononucleotide reduced C17H21N4O9P + Methanesulfonate + O2 => Formaldehyde + FMN C17H19N4O9P + H2O + H+ + Sulfite  (cytosol)
   Genes: NODE_3_length_207985_cov_35_192022_161

Subsystem: Phosphate and sulfur